L-proline biosynthesis III in Clostridium sp. HGF2
Subsystem of Generated by homology with MetaCyc database (JunGeng/Microbiota-D3), a genome-scale metabolic model of Clostridium sp. HGF2. It holds 3 reactions and 4 genes.

- ATP + L-glutamate => ADP + gamma-L-glutamyl 5-phosphate in the system. glutamate 5-kinase;gamma-glutamyl kinase (EC 2.7.2.11), encoded by WP_008817810.1. Rhea 14878; KEGG R00239.
- gamma-L-glutamyl 5-phosphate + NADPH + H+ => L-glutamate-5-semialdehyde + NADP+ + phosphate in the system. glutamate-5-semialdehyde dehydrogenase;gamma-glutamyl phosphate reductase (EC 1.2.1.41), encoded by WP_009588242.1. Rhea 19543; KEGG R03313.
- (S)-1-pyrroline-5-carboxylate + NADH-P-OR-NOP + 2 H+ => NAD(P)+ + L-proline in the system. pyrroline-5-carboxylate reductase;PCA reductase (EC 1.5.1.2), encoded by WP_009588249.1 or WP_074748453.1. Rhea 14107; KEGG R01248, R01251.